Cardiolipin Biosynthesis CL(8:0/i-12:0/i-20:0/a-21:0) (SMP0375089)

Organism: Homo sapiens
Category: Metabolite Pathway / Metabolic

Summary
Cardiolipin (CL) is an important component of the inner mitochondrial membrane where it constitutes about 20% of the total lipid composition. It is essential for the optimal function of numerous enzymes that are involved in mitochondrial energy metabolism (Wikipedia). Cardiolipin biosynthesis occurs mainly in the mitochondria, but there also exists an alternative synthesis route for CDP-diacylglycerol that takes place in the endoplasmic reticulum. This second route may supplement this pathway. All membrane-localized enzymes are coloured dark green in the image. First, dihydroxyacetone phosphate (or glycerone phosphate) from glycolysis is used by the cytosolic enzyme glycerol-3-phosphate dehydrogenase [NAD(+)] to synthesize sn-glycerol 3-phosphate. Second, the mitochondrial outer membrane enzyme glycerol-3-phosphate acyltransferase esterifies an acyl-group to the sn-1 position of sn-glycerol 3-phosphate to form 1-acyl-sn-glycerol 3-phosphate (lysophosphatidic acid or LPA). Third, the enzyme 1-acyl-sn-glycerol-3-phosphate acyltransferase converts LPA into phosphatidic acid (PA or 1,2-diacyl-sn-glycerol 3-phosphate) by esterifying an acyl-group to the sn-2 position of the glycerol backbone. PA is then transferred to the inner mitochondrial membrane to continue cardiolipin synthesis. Fourth, magnesium-dependent phosphatidate cytidylyltransferase catalyzes the conversion of PA into CDP-diacylglycerol. Fifth, CDP-diacylglycerol--glycerol-3-phosphate 3-phosphatidyltransferase synthesizes phosphatidylglycerophosphate (PGP). Sixth, phosphatidylglycerophosphatase and protein-tyrosine phosphatase dephosphorylates PGP to form phosphatidylglycerol (PG). Last, cardiolipin synthase catalyzes the synthesis of cardiolipin by transferring a phosphatidyl group from a second CDP-diacylglycerol to PG. It requires a divalent metal cation cofactor.

Proteins
Glycerol-3-phosphate dehydrogenase [NAD(+)], cytoplasmic (GPD1, P21695); 1-Acyl-sn-glycerol-3-phosphate acyltransferase epsilon (AGPAT5, Q9NUQ2); Phosphatidate cytidylyltransferase 2 (CDS2, O95674); CDP-diacylglycerol--glycerol-3-phosphate 3-phosphatidyltransferase, mitochondrial (PGS1, Q32NB8); Phosphatidylglycerophosphatase and protein-tyrosine phosphatase 1 (PTPMT1, Q8WUK0); Cardiolipin synthase (CRLS1, Q9UJA2); Glycerol-3-phosphate acyltransferase

Genes in the diagram
GPAM

Metabolites
CDP-DG(i-20:0/a-21:0); Coenzyme A; Cytidine monophosphate; Cytidine triphosphate; Dihydroxyacetone phosphate; Glycerol 3-phosphate; Hydrogen Ion; Isododecanoyl-CoA; LysoPA(8:0/0:0); NAD; NADH; Octanoyl-CoA; PA(8:0/i-12:0); PG(16:0/16:0); Phosphate; Pyrophosphate; Water

Reactions among these elements
1. Dihydroxyacetone phosphate + NADH => Glycerol 3-phosphate + NAD; enzyme: Glycerol-3-phosphate dehydrogenase [NAD(+)], cytoplasmic (GPD1)
2. Octanoyl-CoA + Glycerol 3-phosphate => Coenzyme A + LysoPA(8:0/0:0); enzyme: Glycerol-3-phosphate acyltransferase (GPAM)
3. LysoPA(8:0/0:0) + Isododecanoyl-CoA => Coenzyme A + PA(8:0/i-12:0); enzyme: 1-Acyl-sn-glycerol-3-phosphate acyltransferase epsilon

References
PMID 16678169, PMID 21173190, PMID 22409430, PMID 18238778, PMID 16460752, PMID 24549054, PMID 7772607, PMID 14702039, PMID 17974005